A KEGG organism pathway
Organism: Agrobacterium vitis VAR03-1 (Prokaryotes > Bacteria > Alphaproteobacteria > Agrobacterium)
Genes are placed on KEGG's reference pathway by orthology. The organism may not use every step.
Only part of this genome's gene assignments is listed here.

Interactions and regulation (reference wiring, genes placed by orthology):
  Key: -> activation, -| inhibition, => induced expression, =| repressed expression, --- binding, -+- dissociation, ..> indirect effect, -/- lost interaction, ... state change.
  oxa -| beta-Lactam antibiotics
  beta-Lactam antibiotics -| pbpC/mrcA1/RvVAR031_13210 [mrcA]; pbpB1; the complex of RvVAR031_27630 [acrA] + tolC
  beta-Lactam antibiotics -> oppD group (oppD, RvVAR031_13820 [oppC], RvVAR031_pl03250 [oppD], RvVAR031_pl05140 [oppF]) (indirect effect)
  oppD group -> RvVAR031_22620 [nagZ] (indirect effect)

Genes:
  RvVAR031_22620: beta-N-acetylhexosaminidase [K01207; EC 3.2.1.52]
  RvVAR031_27630: hemolysin secretion protein D [K03585]
  pbpB1 (RvVAR031_24260): cell division protein [K03587; EC 3.4.16.4]
  pbpC (RvVAR031_06170): penicillin-binding protein [K05366; EC 2.4.99.28, 3.4.16.4]
  RvVAR031_13210: penicillin-binding protein 1A [K05366; EC 2.4.99.28, 3.4.16.4]
  mrcA1 (RvVAR031_16870): penicillin-binding protein 1A [K05366; EC 2.4.99.28, 3.4.16.4]
  oppD (RvVAR031_13810): peptide ABC transporter ATP-binding protein [K10823]
  RvVAR031_pl05140: ABC transporter ATP-binding protein [K10823]
  tolC (RvVAR031_22720): outer membrane protein [K12340]
  RvVAR031_13820: peptide ABC transporter permease [K15582]
  RvVAR031_pl03250: ABC transporter ATP-binding protein [K15583]
  oxa (RvVAR031_11270): beta-lactamase [K17838; EC 3.5.2.6]

This pathway is beta-Lactam resistance - Agrobacterium vitis VAR03-1.
KEGG pathway avf01501
Class: Human Diseases > Drug resistance: antimicrobial
